One subsystem of Model Exported from COBRA Toolbox (emilpaulitz/PCM), a genome-scale metabolic model of an organism or community that the file does not name: 6 reactions and 1 gene.

1. L-Leucine:2-oxoglutarate aminotransferase, EC 2.6.1.42
   alpha-Ketoglutarate, 2-Oxoglutarate + L-Leucine + 0.086095 prot_G00873 => Glutamate + 4-Methyl-2-oxopentanoate  (chloroplast)
   Genes: ATBay_0_3G45600

2. L-Leucine:2-oxoglutarate aminotransferase (reversible), EC 2.6.1.42
   Glutamate + 4-Methyl-2-oxopentanoate + 0.148821 prot_G00873 => alpha-Ketoglutarate, 2-Oxoglutarate + L-Leucine  (chloroplast)
   Genes: ATBay_0_3G45600

3. L-Valine:2-oxoglutarate aminotransferase, EC 2.6.1.42
   alpha-Ketoglutarate, 2-Oxoglutarate + L-Valine + 0.0846951 prot_G00873 => Glutamate + 3-Methyl-2-oxobutanoate  (chloroplast)
   Genes: ATBay_0_3G45600

4. L-Valine:2-oxoglutarate aminotransferase (reversible), EC 2.6.1.42
   Glutamate + 3-Methyl-2-oxobutanoate + 0.0598707 prot_G00873 => alpha-Ketoglutarate, 2-Oxoglutarate + L-Valine  (chloroplast)
   Genes: ATBay_0_3G45600

5. L-Isoleucine:2-oxoglutarate aminotransferase, EC 2.6.1.42
   alpha-Ketoglutarate, 2-Oxoglutarate + H+, proton + L-Isoleucine + 0.0598707 prot_G00873 => Glutamate + (S)-3-Methyl-2-oxopentanoic acid  (chloroplast)
   Genes: ATBay_0_3G45600

6. L-Isoleucine:2-oxoglutarate aminotransferase (reversible), EC 2.6.1.42
   Glutamate + (S)-3-Methyl-2-oxopentanoic acid + 0.0598707 prot_G00873 => alpha-Ketoglutarate, 2-Oxoglutarate + H+, proton + L-Isoleucine  (chloroplast)
   Genes: ATBay_0_3G45600

Subsystem: Glucosinolate biosynthesis